ecModel (SysBioChalmers/EnzymeConstrained_humanModels): Drug metabolism (part 2 of 2)
Organism: Homo sapiens
199 reactions and 26 genes.

103. exit of desacyl dehydro-pravastatin into hepatic vein (DSPVStev)
   desacyl dehydro-pravastatin [cytosol] => desacyl dehydro-pravastatin [extracellular]

104. efflux of fluvastatin from enterocytes into portal blood (FVStep)
   fluvastatin [cytosol] => fluvastatin [extracellular]

105. efflux of fluvastatin from enterocytes into portal blood (reversible) (FVStep_REV)
   fluvastatin [extracellular] => fluvastatin [cytosol]

106. FVSitx
   fluvastatin [cytosol] => fluvastatin [peroxisome]

107. FVSitx (reversible) (FVSitx_REV)
   fluvastatin [peroxisome] => fluvastatin [cytosol]

108. FVSCOAhc
   ATP + CoA + fluvastatin => AMP + PPi + fluvastatin-CoA form  (cytosol)

109. FVSCOAitx
   fluvastatin-CoA form [cytosol] => fluvastatin-CoA form [peroxisome]

110. FVSCOAitx (reversible) (FVSCOAitx_REV)
   fluvastatin-CoA form [peroxisome] => fluvastatin-CoA form [cytosol]

111. beta oxidation (4 cycles) & CYP oxidation of fluvastatin-CoA to des-isoproylpropionic-acid-fluvastatin-CoA in hepatocytes (arm) (arm_PROFVSCOAhc)
   4 CoA + 4 NAD+ + NADPH + 2 O2 + fluvastatin-CoA form => pmet_PROFVSCOAhc  (peroxisome)
   Genes: ACAA1 or EHHADH or HSD17B4 or ACOX1

112. beta oxidation (4 cycles) & CYP oxidation of fluvastatin-CoA to des-isoproylpropionic-acid-fluvastatin-CoA in hepatocytes (No1) (PROFVSCOAhcNo1)
   1.8769e-05 prot_P09110 [extracellular] + pmet_PROFVSCOAhc [peroxisome] => 4 acetyl-CoA [peroxisome] + 4 H+ [peroxisome] + 2 H2O [peroxisome] + 2 H2O2 [peroxisome] + 4 NADH [peroxisome] + NADP+ [peroxisome] + des-isoproylpropionic-acid-fluvastatin-CoA [peroxisome]
   Genes: ACAA1

113. beta oxidation (4 cycles) & CYP oxidation of fluvastatin-CoA to des-isoproylpropionic-acid-fluvastatin-CoA in hepatocytes (No2) (PROFVSCOAhcNo2)
   6.1151e-07 prot_Q08426 [extracellular] + pmet_PROFVSCOAhc [peroxisome] => 4 acetyl-CoA [peroxisome] + 4 H+ [peroxisome] + 2 H2O [peroxisome] + 2 H2O2 [peroxisome] + 4 NADH [peroxisome] + NADP+ [peroxisome] + des-isoproylpropionic-acid-fluvastatin-CoA [peroxisome]
   Genes: EHHADH

114. beta oxidation (4 cycles) & CYP oxidation of fluvastatin-CoA to des-isoproylpropionic-acid-fluvastatin-CoA in hepatocytes (No3) (PROFVSCOAhcNo3)
   1.4172e-06 prot_P51659 [extracellular] + pmet_PROFVSCOAhc [peroxisome] => 4 acetyl-CoA [peroxisome] + 4 H+ [peroxisome] + 2 H2O [peroxisome] + 2 H2O2 [peroxisome] + 4 NADH [peroxisome] + NADP+ [peroxisome] + des-isoproylpropionic-acid-fluvastatin-CoA [peroxisome]
   Genes: HSD17B4

115. beta oxidation (4 cycles) & CYP oxidation of fluvastatin-CoA to des-isoproylpropionic-acid-fluvastatin-CoA in hepatocytes (No4) (PROFVSCOAhcNo4)
   12.8601 prot_Q15067 [extracellular] + pmet_PROFVSCOAhc [peroxisome] => 4 acetyl-CoA [peroxisome] + 4 H+ [peroxisome] + 2 H2O [peroxisome] + 2 H2O2 [peroxisome] + 4 NADH [peroxisome] + NADP+ [peroxisome] + des-isoproylpropionic-acid-fluvastatin-CoA [peroxisome]
   Genes: ACOX1

116. formation of deoxy-fluvastatin-dinor (arm) (arm_DEOXFVShc)
   CoA + H2O + NAD+ + fluvastatin => pmet_DEOXFVShc  (peroxisome)
   Genes: ACAA1 or EHHADH or HSD17B4 or ACOX1

117. formation of deoxy-fluvastatin-dinor (No1) (DEOXFVShcNo1)
   1.8769e-05 prot_P09110 [extracellular] + pmet_DEOXFVShc [peroxisome] => acetyl-CoA [peroxisome] + H+ [peroxisome] + H2O2 [peroxisome] + NADH [peroxisome] + deoxy-fluvastatin-dinor [peroxisome]
   Genes: ACAA1

118. formation of deoxy-fluvastatin-dinor (No2) (DEOXFVShcNo2)
   1.5288e-07 prot_Q08426 [extracellular] + pmet_DEOXFVShc [peroxisome] => acetyl-CoA [peroxisome] + H+ [peroxisome] + H2O2 [peroxisome] + NADH [peroxisome] + deoxy-fluvastatin-dinor [peroxisome]
   Genes: EHHADH

119. formation of deoxy-fluvastatin-dinor (No3) (DEOXFVShcNo3)
   1.4172e-06 prot_P51659 [extracellular] + pmet_DEOXFVShc [peroxisome] => acetyl-CoA [peroxisome] + H+ [peroxisome] + H2O2 [peroxisome] + NADH [peroxisome] + deoxy-fluvastatin-dinor [peroxisome]
   Genes: HSD17B4

120. formation of deoxy-fluvastatin-dinor (No4) (DEOXFVShcNo4)
   12.8601 prot_Q15067 [extracellular] + pmet_DEOXFVShc [peroxisome] => acetyl-CoA [peroxisome] + H+ [peroxisome] + H2O2 [peroxisome] + NADH [peroxisome] + deoxy-fluvastatin-dinor [peroxisome]
   Genes: ACOX1

121. uptake of ibuprofen-R into hepatocytes (IBUP_Rtdhep)
   urate [cytosol] + ibuprofen-R [extracellular] => urate [extracellular] + ibuprofen-R [cytosol]

122. uptake of ibuprofen-R into hepatocytes (reversible) (IBUP_Rtdhep_REV)
   urate [extracellular] + ibuprofen-R [cytosol] => urate [cytosol] + ibuprofen-R [extracellular]

123. passive diffusion of ibuprofen_R (IBUP_Rtdu)
   ibuprofen-R [extracellular] => ibuprofen-R [cytosol]

124. passive diffusion of ibuprofen_R (reversible) (IBUP_Rtdu_REV)
   ibuprofen-R [cytosol] => ibuprofen-R [extracellular]

125. thioesterification of ibuprofen_R in hepatocytes (No1) (IBUP_RASCL1hepNo1)
   ATP [cytosol] + CoA [cytosol] + ibuprofen-R [cytosol] + 0.0095785 prot_P33121 [extracellular] => AMP [cytosol] + PPi [cytosol] + ibuprofen-CoA-R form [cytosol]
   Genes: ACSL1

126. chiral conversion of R to S form of iburpofen in hepatocytes (No1) (IBUP_RshepNo1)
   ibuprofen-CoA-R form [cytosol] + 4.5612e-06 prot_Q9UHK6 [extracellular] => ibuprofen-CoA-S form [cytosol]
   Genes: AMACR

127. hydrolysis of ibuprofen-CoA in hepatocytes (arm) (arm_IBUP_SACOT2)
   H2O + ibuprofen-CoA-S form => pmet_IBUP_SACOT2  (cytosol)
   Genes: ACOT8 or ACOT2

128. hydrolysis of ibuprofen-CoA in hepatocytes (No1) (IBUP_SACOT2No1)
   1.5964e-07 prot_O14734 [extracellular] + pmet_IBUP_SACOT2 [cytosol] => CoA [cytosol] + H+ [cytosol] + ibuprofen-S [cytosol]
   Genes: ACOT8

129. IBUP Sitr (IBUP_Sitr)
   ibuprofen-S [cytosol] => ibuprofen-S [endoplasmic reticulum]

130. IBUP_Sitr (reversible) (IBUP_Sitr_REV)
   ibuprofen-S [endoplasmic reticulum] => ibuprofen-S [cytosol]

131. glucuronidation of ibuprofen in hepatocytes (No1) (IBUPGT_HEPNo1)
   UDP-glucuronate [endoplasmic reticulum] + ibuprofen-S [endoplasmic reticulum] + 1.9399e-07 prot_P16662 [extracellular] => UDP [endoplasmic reticulum] + ibuprofen acyl glucuronide [endoplasmic reticulum]
   Genes: UGT2B7

132. oxidation of S-ibuprofen to 1-hydroxy ibuprofen (No1) (IBUP_SCYP1hepNo1)
   H+ [endoplasmic reticulum] + NADPH [endoplasmic reticulum] + O2 [endoplasmic reticulum] + ibuprofen-S [endoplasmic reticulum] + 1.177e-05 prot_P11712 [extracellular] => H2O [endoplasmic reticulum] + NADP+ [endoplasmic reticulum] + 1-hydroxy S-ibuprofen [endoplasmic reticulum]
   Genes: CYP2C9

133. glucuronidation of 1-hydroxy ibuprofen (No1) (1HIBUP_SGLUhepNo1)
   UDP-glucuronate [endoplasmic reticulum] + 1-hydroxy S-ibuprofen [endoplasmic reticulum] + 1.9399e-07 prot_P16662 [extracellular] => UDP [endoplasmic reticulum] + 1-hydroxy S-ibuprofen-glucuronide [endoplasmic reticulum]
   Genes: UGT2B7

134. oxidation of S-ibuprofen to 2-hydroxy-ibuprofen in heaptocytes (No1) (IBUP_SCYP2hepNo1)
   H+ [endoplasmic reticulum] + NADPH [endoplasmic reticulum] + O2 [endoplasmic reticulum] + ibuprofen-S [endoplasmic reticulum] + 1.177e-05 prot_P11712 [extracellular] => H2O [endoplasmic reticulum] + NADP+ [endoplasmic reticulum] + 2-hydroxy-S-ibuprofen [endoplasmic reticulum]
   Genes: CYP2C9

135. glucuronidation of S-2-hydroxy ibuprofen (No1) (2HIBUP_SGLUhepNo1)
   UDP-glucuronate [endoplasmic reticulum] + 2-hydroxy-S-ibuprofen [endoplasmic reticulum] + 1.9399e-07 prot_P16662 [extracellular] => UDP [endoplasmic reticulum] + 2-hydroxy S-ibuprofen-glucuronide [endoplasmic reticulum]
   Genes: UGT2B7

136. oxidation of S-ibuprofen to 3-hydroxy-ibuprofen in heaptocytes (No1) (IBUP_SCYP3hepNo1)
   H+ [endoplasmic reticulum] + NADPH [endoplasmic reticulum] + O2 [endoplasmic reticulum] + ibuprofen-S [endoplasmic reticulum] + 1.177e-05 prot_P11712 [extracellular] => H2O [endoplasmic reticulum] + NADP+ [endoplasmic reticulum] + 3-hydroxy S-ibuprofen [endoplasmic reticulum]
   Genes: CYP2C9

137. glucuronidation of S-3-hydroxy ibuprofen (No1) (3HIBUP_SGLUhepNo1)
   UDP-glucuronate [endoplasmic reticulum] + 3-hydroxy S-ibuprofen [endoplasmic reticulum] + 1.9399e-07 prot_P16662 [extracellular] => UDP [endoplasmic reticulum] + 3-hydroxy S-ibuprofen-glucuronide [endoplasmic reticulum]
   Genes: UGT2B7

138. hydrolysis of ibuprofen-CoA in hepatocytes (No2) (IBUP_SACOT2No2)
   8.4175e-07 prot_P49753 [extracellular] + pmet_IBUP_SACOT2 [cytosol] => CoA [cytosol] + H+ [cytosol] + ibuprofen-S [cytosol]
   Genes: ACOT2

139. chiral conversion of R to S form of iburpofen in hepatocytes (reversible) (No1) (IBUP_Rshep_REVNo1)
   ibuprofen-CoA-S form [cytosol] + 4.5612e-06 prot_Q9UHK6 [extracellular] => ibuprofen-CoA-R form [cytosol]
   Genes: AMACR

140. acid catalyzed rearrangement of 6-beta-hydroxy-lovastatin-acid form (ISOLVSTAChep)
   6'-beta-hydroxy-lovastatin-acid form => 3'-hydroxy-iso-delta-4',5'-hydroxy acid form of lovastatin  (cytosol)

141. release of 3-hydroxy-iso-delta-4,5-hydroxy acid form of lovastatin into bile (No1) (ISOLVSTtbcNo1)
   ATP [cytosol] + H2O [cytosol] + 3'-hydroxy-iso-delta-4',5'-hydroxy acid form of lovastatin [cytosol] + 9.4162e-05 prot_P08183 [extracellular] => ADP [cytosol] + H+ [cytosol] + Pi [cytosol] + 3'-hydroxy-iso-delta-4',5'-hydroxy acid form of lovastatin [extracellular]
   Genes: ABCB1

142. uptake of losartan via antiport into enterocytes (LSTNRATt)
   chloride [cytosol] + Losartan [extracellular] => chloride [extracellular] + Losartan [cytosol]

143. LSTNitr
   Losartan [cytosol] => Losartan [endoplasmic reticulum]

144. LSTNitr (reversible) (LSTNitr_REV)
   Losartan [endoplasmic reticulum] => Losartan [cytosol]

145. uptake of losartan via antiport into enterocytes (reversible) (LSTNRATt_REV)
   chloride [extracellular] + Losartan [cytosol] => chloride [cytosol] + Losartan [extracellular]

146. efflux of losartan by P-gp from the enterocytes into lumen (No1) (LSTNtuNo1)
   ATP [cytosol] + H2O [cytosol] + Losartan [cytosol] + 9.4162e-05 prot_P08183 [extracellular] => ADP [cytosol] + H+ [cytosol] + Pi [cytosol] + Losartan [extracellular]
   Genes: ABCB1

147. glucuronidation of losartan to losartan-M7/Losartan-N2-glucuronide in hepatocytes (No1) (LSTNM7hrNo1)
   UDP-glucuronate [endoplasmic reticulum] + Losartan [endoplasmic reticulum] + 1.9399e-07 prot_P16662 [extracellular] => UDP [endoplasmic reticulum] + Losartan-N2-glucuronide / Losartan-M7 [endoplasmic reticulum]
   Genes: UGT2B7

148. uptake of lovastatin by enterocytes (LVSTtu)
   lovastatin lactone form [extracellular] => lovastatin lactone form [cytosol]

149. uptake of lovastatin by enterocytes (reversible) (LVSTtu_REV)
   lovastatin lactone form [cytosol] => lovastatin lactone form [extracellular]

150. conversion of pro-durg lovastatin to active hydroxyacid form in hepatocytes (No1) (LVSTACIDhepNo1)
   H2O [cytosol] + lovastatin lactone form [cytosol] + 2.2011e-08 prot_Q15166 [extracellular] => H+ [cytosol] + lovastatin-hydroxyacid form [cytosol]
   Genes: PON3

151. LVSTACIDitr
   lovastatin-hydroxyacid form [cytosol] => lovastatin-hydroxyacid form [endoplasmic reticulum]

152. LVSTACIDitr (reversible) (LVSTACIDitr_REV)
   lovastatin-hydroxyacid form [endoplasmic reticulum] => lovastatin-hydroxyacid form [cytosol]

153. efflux of lovastatin acid by P-gp from the enterocytes into lumen (No1) (LVSTACIDtuNo1)
   ATP [cytosol] + H2O [cytosol] + lovastatin-hydroxyacid form [cytosol] + 9.4162e-05 prot_P08183 [extracellular] => ADP [cytosol] + H+ [cytosol] + Pi [cytosol] + lovastatin-hydroxyacid form [extracellular]
   Genes: ABCB1

154. hydroxylation of lovastatin-hydroxyacid form to 6-beta-hydroxy-lovastatin-acid form (No1) (LVSTACOXD6HhepNo1)
   H+ [endoplasmic reticulum] + NADPH [endoplasmic reticulum] + O2 [endoplasmic reticulum] + lovastatin-hydroxyacid form [endoplasmic reticulum] + 2.1786e-05 prot_P20815 [extracellular] => H2O [endoplasmic reticulum] + NADP+ [endoplasmic reticulum] + 6'-beta-hydroxy-lovastatin-acid form [endoplasmic reticulum]
   Genes: CYP3A5

155. 6HLVSTACIDitr
   6'-beta-hydroxy-lovastatin-acid form [endoplasmic reticulum] => 6'-beta-hydroxy-lovastatin-acid form [cytosol]

156. 6HLVSTACIDitr (reversible) (6HLVSTACIDitr_REV)
   6'-beta-hydroxy-lovastatin-acid form [cytosol] => 6'-beta-hydroxy-lovastatin-acid form [endoplasmic reticulum]

157. hydroxylation of lovastatin-hydroxyacid form to 6-beta-hydroxy-lovastatin-acid form (No1) (LVSTACOXD6MEhepNo1)
   H+ [endoplasmic reticulum] + NADPH [endoplasmic reticulum] + O2 [endoplasmic reticulum] + lovastatin-hydroxyacid form [endoplasmic reticulum] + 2.1786e-05 prot_P20815 [extracellular] => 2 H2O [endoplasmic reticulum] + NADP+ [endoplasmic reticulum] + 6'-exomethylene-lovastatin-acid form [endoplasmic reticulum]
   Genes: CYP3A5

158. 6MELVACIDitr
   6'-exomethylene-lovastatin-acid form [endoplasmic reticulum] => 6'-exomethylene-lovastatin-acid form [cytosol]

159. 6MELVACIDitr (reversible) (6MELVACIDitr_REV)
   6'-exomethylene-lovastatin-acid form [cytosol] => 6'-exomethylene-lovastatin-acid form [endoplasmic reticulum]

160. release of 6-exomethylene-lovastatin-acid form into bile (No1) (6MELVACtbcNo1)
   ATP [cytosol] + H2O [cytosol] + 6'-exomethylene-lovastatin-acid form [cytosol] + 9.4162e-05 prot_P08183 [extracellular] => ADP [cytosol] + H+ [cytosol] + Pi [cytosol] + 6'-exomethylene-lovastatin-acid form [extracellular]
   Genes: ABCB1

161. efflux of lovastatin lactone by P-gp from the enterocytes into lumen (No1) (LVSTPGPtuNo1)
   ATP [cytosol] + H2O [cytosol] + lovastatin lactone form [cytosol] + 9.4162e-05 prot_P08183 [extracellular] => ADP [cytosol] + H+ [cytosol] + Pi [cytosol] + lovastatin lactone form [extracellular]
   Genes: ABCB1

162. uptake of midazolam by enterocytes (MDZtd)
   Midazolam [extracellular] => Midazolam [cytosol]

163. uptake of midazolam by enterocytes (reversible) (MDZtd_REV)
   Midazolam [cytosol] => Midazolam [extracellular]

164. efflux of midazolam by P-gp from the enterocytes into lumen (No1) (MDZtuNo1)
   ATP [cytosol] + H2O [cytosol] + Midazolam [cytosol] + 9.4162e-05 prot_P08183 [extracellular] => ADP [cytosol] + H+ [cytosol] + Pi [cytosol] + Midazolam [extracellular]
   Genes: ABCB1

165. efflux of acetaminophen-mercapturate-conjugate from enterocytes into portal blood (MERACMPtep)
   ATP [cytosol] + H2O [cytosol] + acetaminophen-mercapturate-conjugate/N-acetyl-cysteine-acetaminophen [cytosol] => ADP [cytosol] + H+ [cytosol] + Pi [cytosol] + acetaminophen-mercapturate-conjugate/N-acetyl-cysteine-acetaminophen [extracellular]
   Genes: ABCC3

166. uptake of acetaminophen-mercapturate-conjugate by the hepatocytes (MERACMPthc)
   ATP [cytosol] + H2O [cytosol] + acetaminophen-mercapturate-conjugate/N-acetyl-cysteine-acetaminophen [extracellular] => ADP [cytosol] + H+ [cytosol] + Pi [cytosol] + acetaminophen-mercapturate-conjugate/N-acetyl-cysteine-acetaminophen [cytosol]
   Genes: ABCC3

167. efflux of pitavastatin by BCRP from the enterocytes into lumen (PTVSTATPtu)
   ATP [cytosol] + H2O [cytosol] + pitavastatin [cytosol] => ADP [cytosol] + H+ [cytosol] + Pi [cytosol] + pitavastatin [extracellular]
   Genes: ABCG2

168. uptake of pitavastatin by enterocytes (PTVSTtu)
   HCO3- [cytosol] + pitavastatin [extracellular] => HCO3- [extracellular] + pitavastatin [cytosol]
   Genes: SLCO1A2

169. uptake of pitavastatin by enterocytes (reversible) (PTVSTtu_REV)
   HCO3- [extracellular] + pitavastatin [cytosol] => HCO3- [cytosol] + pitavastatin [extracellular]
   Genes: SLCO1A2

170. uptake of rosuvastatin by enterocytes (RSVtu)
   HCO3- [cytosol] + rosuvastatin [extracellular] => HCO3- [extracellular] + rosuvastatin [cytosol]
   Genes: SLCO1A2

171. uptake of rosuvastatin by enterocytes (reversible) (RSVtu_REV)
   HCO3- [extracellular] + rosuvastatin [cytosol] => HCO3- [cytosol] + rosuvastatin [extracellular]
   Genes: SLCO1A2

172. efflux of rosuvastatin by BCRP from the enterocytes into lumen (RSVATPtu)
   ATP [cytosol] + H2O [cytosol] + rosuvastatin [cytosol] => ADP [cytosol] + H+ [cytosol] + Pi [cytosol] + rosuvastatin [extracellular]
   Genes: ABCG2

173. PTVSTitr
   pitavastatin [cytosol] => pitavastatin [endoplasmic reticulum]

174. PTVSTitr (reversible) (PTVSTitr_REV)
   pitavastatin [endoplasmic reticulum] => pitavastatin [cytosol]

175. glucuronidation of pitavastatin in hepatocytes (No1) (PTVSTGLUChcNo1)
   2 UDP-glucuronate [endoplasmic reticulum] + pitavastatin [endoplasmic reticulum] + 1.9399e-07 prot_P16662 [extracellular] => 2 UDP [endoplasmic reticulum] + pitavastatin-glucuronide [endoplasmic reticulum]
   Genes: UGT2B7

176. pravastatin efflux into lumen for excretion into feces (PVSATPtu)
   ATP [cytosol] + H2O [cytosol] + pravastatin [cytosol] => ADP [cytosol] + H+ [cytosol] + Pi [cytosol] + pravastatin [extracellular]
   Genes: ABCG2

177. pravastatin exit into portal blood (reversible) (PVStep_REV)
   pravastatin [extracellular] => pravastatin [cytosol]

178. pravastatin exit into portal blood (PVStep)
   pravastatin [cytosol] => pravastatin [extracellular]

179. efflux of pravastatin glucuronide into bile (PVSGLUCteb)
   ATP [cytosol] + H2O [cytosol] + pravastatin glucuronide [cytosol] => ADP [cytosol] + H+ [cytosol] + Pi [cytosol] + pravastatin glucuronide [extracellular]
   Genes: ABCG2

180. exit of pravastatin glucuronide into hepatic vein (reversible) (PVSGLUCtev_REV)
   pravastatin glucuronide [extracellular] => pravastatin glucuronide [cytosol]

181. exit of pravastatin glucuronide into hepatic vein (PVSGLUCtev)
   pravastatin glucuronide [cytosol] => pravastatin glucuronide [extracellular]

182. efflux of simvastatin dihydroxy acid form into hepatic vein (SMVACIDtev)
   simvastatin dihydroxy acid form [cytosol] => simvastatin dihydroxy acid form [extracellular]

183. efflux of simvastatin dihydroxy acid form into hepatic vein (reversible) (SMVACIDtev_REV)
   simvastatin dihydroxy acid form [extracellular] => simvastatin dihydroxy acid form [cytosol]

184. efflux of simvastatin dihydroxy acid form into bile (No1) (SMVACIDATPtebNo1)
   ATP [cytosol] + H2O [cytosol] + simvastatin dihydroxy acid form [cytosol] + 9.4162e-05 prot_P08183 [extracellular] => ADP [cytosol] + H+ [cytosol] + Pi [cytosol] + simvastatin dihydroxy acid form [extracellular]
   Genes: ABCB1

185. uptake of simvastatin by enterocytes (SMVtv)
   simvastatin lactone form [extracellular] => simvastatin lactone form [cytosol]

186. uptake of simvastatin by enterocytes (reversible) (SMVtv_REV)
   simvastatin lactone form [cytosol] => simvastatin lactone form [extracellular]

187. efflux of simvastatin by P-gp from the enterocytes into lumen (No1) (SMVtuNo1)
   ATP [cytosol] + H2O [cytosol] + simvastatin lactone form [cytosol] + 9.4162e-05 prot_P08183 [extracellular] => ADP [cytosol] + H+ [cytosol] + Pi [cytosol] + simvastatin lactone form [extracellular]
   Genes: ABCB1

188. uptake of tacrolimus by enterocytes (TACRDtsc)
   Tacrolimus [extracellular] => Tacrolimus [cytosol]

189. uptake of tacrolimus by enterocytes (reversible) (TACRDtsc_REV)
   Tacrolimus [cytosol] => Tacrolimus [extracellular]

190. efflux of tacrolimus into intestinal lumen by P-gp (No1) (TACRtuNo1)
   ATP [cytosol] + H2O [cytosol] + Tacrolimus [cytosol] + 9.4162e-05 prot_P08183 [extracellular] => ADP [cytosol] + H+ [cytosol] + Pi [cytosol] + Tacrolimus [extracellular]
   Genes: ABCB1

191. efflux of triol metabolite of pravastatin into bile (TRIPVSteb)
   ATP [cytosol] + H2O [cytosol] + triol metabolite of pravastatin [cytosol] => ADP [cytosol] + H+ [cytosol] + Pi [cytosol] + triol metabolite of pravastatin [extracellular]
   Genes: ABCG2

192. exit of triol metabolite of pravastatin into hepatic vein (reversible) (TRIPVStev_REV)
   triol metabolite of pravastatin [extracellular] => triol metabolite of pravastatin [cytosol]

193. exit of triol metabolite of pravastatin into hepatic vein (TRIPVStev)
   triol metabolite of pravastatin [cytosol] => triol metabolite of pravastatin [extracellular]

194. beta-glucuronidase of cerivastatin-M1-glucuronide to M1 form (No1) (CRVSM1hrNo1)
   H2O [endoplasmic reticulum] + cerivastatin-M1-glucuronide [endoplasmic reticulum] + 1.0064e-06 prot_P08236 [extracellular] => glucuronate [endoplasmic reticulum] + cerivastatin-M1 [endoplasmic reticulum]
   Genes: GUSB

195. glucuronidation of cerivastatin-M1 (No1) (CVM1GLUChcNo1)
   UDP-glucuronate [endoplasmic reticulum] + cerivastatin-M1 [endoplasmic reticulum] + 1.9399e-07 prot_P22309 [extracellular] => H+ [endoplasmic reticulum] + UDP [endoplasmic reticulum] + cerivastatin-M1-glucuronide [endoplasmic reticulum]
   Genes: UGT1A1

196. beta-glucuronidase of cerivastatin-M23-glucuronide to M23 form (No1) (CRVSM23hrNo1)
   H2O [endoplasmic reticulum] + cerivastatin-M23-glucuronide [endoplasmic reticulum] + 1.0064e-06 prot_P08236 [extracellular] => glucuronate [endoplasmic reticulum] + cerivastatin-M23 [endoplasmic reticulum]
   Genes: GUSB

197. glucuronidation of cerivastatin-M23 (No1) (CVM23GLUChcNo1)
   UDP-glucuronate [endoplasmic reticulum] + cerivastatin-M23 [endoplasmic reticulum] + 1.9399e-07 prot_P22309 [extracellular] => H+ [endoplasmic reticulum] + UDP [endoplasmic reticulum] + cerivastatin-M23-glucuronide [endoplasmic reticulum]
   Genes: UGT1A1

198. beta-glucuronidation of simvastatin-acyl-glucuronide to simvastatin dihydroxy acid form (No1) (SMVACIDhepNo1)
   H2O [endoplasmic reticulum] + simvastatin-acyl-glucuronide [endoplasmic reticulum] + 1.0064e-06 prot_P08236 [extracellular] => glucuronate [endoplasmic reticulum] + H+ [endoplasmic reticulum] + simvastatin dihydroxy acid form [endoplasmic reticulum]
   Genes: GUSB

199. glucuronidation of the open acid form of simvastatin (No1) (SMVGLUChepNo1)
   UDP-glucuronate [endoplasmic reticulum] + simvastatin dihydroxy acid form [endoplasmic reticulum] + 1.9399e-07 prot_P22309 [extracellular] => UDP [endoplasmic reticulum] + simvastatin-acyl-glucuronide [endoplasmic reticulum]
   Genes: UGT1A1